Citric acid cycle in Raoultella planticola ATCC 33531
Subsystem of AGORA 1.03 Raoultella planticola ATCC 33531, a genome-scale metabolic model of Raoultella planticola ATCC 33531. It holds 26 reactions and 35 genes.

reaction | equation | compartment | EC | gene rule | PMID
SUCD4: succinate dehyrdogenase | FADH2 + Ubiquinone-8 <=> FAD + Ubiquinol-8 | cytosol | - | ((g.242501.CDS.4118 or g.242501.CDS.680 or g.242501.CDS.5104) and (g.242501.CDS.458 or g.242501.CDS.4015)) or g.242501.CDS.3945 or g.242501.CDS.4304 | -
3CARLPDH: 3-Carboxy-1-hydroxypropyl-ThPP:lipoamide | 3-Carboxy-1-hydroxypropyl-ThPP + lipoamide <=> S-Succinyldihydrolipoamide + Thiamine diphosphate | cytosol | - | g.242501.CDS.4515 | -
r0163c: 2-oxoglutarate dehydrogenase | 2-Oxoglutarate + H+ + Thiamine diphosphate => 3-Carboxy-1-hydroxypropyl-ThPP + CO2 | cytosol | - | g.242501.CDS.4515 | -
ACONT: Aconitase | Citrate <=> Isocitrate | cytosol | 4.2.1.3 | unknown genes and g.242501.CDS.4654 and g.242501.CDS.818 and unknown gene | -
ACONTb: aconitase (half-reaction B, Isocitrate hydro-lyase) | cis-Aconitate + H2O <=> Isocitrate | cytosol | 4.2.1.3 | g.242501.CDS.818 or (g.242501.CDS.4654 and unknown gene) | -
ICDHy: Isocitrate Dehydrogenase (NADP) | Isocitrate + NADP+ => 2-Oxoglutarate + CO2 + NADPH | cytosol | - | - | -
ICL: Isocitrate lyase | Isocitrate => glyoxylate + Succinate | cytosol | 4.1.3.1 | g.242501.CDS.731 | -
SUCD1: succinate dehydrogenase | FAD + Succinate <=> FADH2 + Fumarate | cytosol | 1.3.5.1 | g.242501.CDS.3945 or g.242501.CDS.4304 or (unknown gene and (g.242501.CDS.4015 or g.242501.CDS.458) and (g.242501.CDS.5104 or g.242501.CDS.680 or g.242501.CDS.4118)) or g.242501.CDS.793 or g.242501.CDS.3700 or g.242501.CDS.876 | -
FRD2: fumarate reductase | Fumarate + Menaquinol 8 => Menaquinone 8 + Succinate | cytosol | - | (g.242501.CDS.4118 or g.242501.CDS.680 or g.242501.CDS.5104) or (g.242501.CDS.3700 and g.242501.CDS.793 and g.242501.CDS.3945 and unknown gene and g.242501.CDS.4304 and g.242501.CDS.876) or ((g.242501.CDS.4118 or g.242501.CDS.680 or g.242501.CDS.5104) and (g.242501.CDS.4015 or g.242501.CDS.458)) | -
MDH3: Malate dehydrogenase (menaquinone 8 as acceptor) | (S)-malate(2-) + Menaquinone 8 => Menaquinol 8 + Oxaloacetate | cytosol | - | g.242501.CDS.2966 or g.242501.CDS.2924 | -
CS: citrate synthase | Acetyl-CoA + H2O + Oxaloacetate => Citrate + CoA + H+ | cytosol | 2.3.3.1, 2.3.3.16, 2.3.3.3 | - | -
ACONTa: aconitase (half-reaction A, Citrate hydro-lyase) | Citrate <=> cis-Aconitate + H2O | cytosol | 4.2.1.3 | g.242501.CDS.818 or (unknown gene and g.242501.CDS.4654) | -
CITL: Citrate Lyase | Citrate => acetate + Oxaloacetate | cytosol | 4.1.3.6 | g.242501.CDS.1482 or g.242501.CDS.1124 | -
MDH: Malate Dehydrogenase | (S)-malate(2-) + NAD+ <=> H+ + NADH + Oxaloacetate | cytosol | 1.1.1.299, 1.1.1.37 | (g.242501.CDS.1414 or g.242501.CDS.3322 or g.242501.CDS.2075) or (g.242501.CDS.1414 or g.242501.CDS.3322 or g.242501.CDS.2075) | -
OAACLi: ITP oxaloacetate carboxy lyase adding ITP phosphoenolpyruvate forming, irreversible | ITP(3-) + Oxaloacetate => CO2 + IDP(3-) + Phosphoenolpyruvate | cytosol | - | g.242501.CDS.1183 | -
OAASr: Oxaloacetate synthase, reversible | Citrate + CoA + H+ <=> Acetyl-CoA + H2O + Oxaloacetate | cytosol | - | (g.242501.CDS.4629 or g.242501.CDS.4217) or (g.242501.CDS.2145 or g.242501.CDS.789) | -
PPCK: phosphoenolpyruvate carboxykinase | ATP + Oxaloacetate => ADP + CO2 + Phosphoenolpyruvate | cytosol | 4.1.1.49 | g.242501.CDS.1044 | -
SUCDi: succinate dehydrogenase (irreversible) | Ubiquinone-8 + Succinate => Fumarate + Ubiquinol-8 | cytosol | - | (g.242501.CDS.4118 or g.242501.CDS.680 or g.242501.CDS.5104) or (g.242501.CDS.876 and unknown gene and g.242501.CDS.4304 and g.242501.CDS.3700 and g.242501.CDS.3945 and g.242501.CDS.793) or ((g.242501.CDS.5104 or g.242501.CDS.680 or g.242501.CDS.4118) and (g.242501.CDS.4015 or g.242501.CDS.458)) | -
FRD3: fumarate reductase | 2-Demethylmenaquinol 8 + Fumarate => 2-Demethylmenaquinone 8 + Succinate | cytosol | 1.3.99.1 | (g.242501.CDS.680 or g.242501.CDS.4118 or g.242501.CDS.5104) or (g.242501.CDS.876 and g.242501.CDS.4304 and unknown gene and g.242501.CDS.3945 and g.242501.CDS.793 and g.242501.CDS.3700) or ((g.242501.CDS.5104 or g.242501.CDS.4118 or g.242501.CDS.680) and (g.242501.CDS.4015 or g.242501.CDS.458)) | -
SUCOAS: succinyl-CoA synthetase (ADP-forming) | ATP + CoA + Succinate <=> ADP + phosphate + Succinyl-CoA | cytosol | 6.2.1.5 | g.242501.CDS.4710 and g.242501.CDS.4360 | -
r0556ci: succinyl-CoA:enzyme N6-(dihydrolipoyl)lysine S-succinyltransferase, irreversible | dihydrolipoamide + Succinyl-CoA => S-Succinyldihydrolipoamide + CoA | cytosol | - | g.242501.CDS.4809 | -
FRD7: fumarate reductase | Fumarate + Ubiquinol-8 => Ubiquinone-8 + Succinate | cytosol | - | - | -
FUM: Fumarase | Fumarate + H2O <=> (S)-malate(2-) | cytosol | 4.2.1.2 | g.242501.CDS.3681 or g.242501.CDS.3045 or g.242501.CDS.3815 | -
MALFADOi: (S)-Malate:FAD oxidoreductase, irreversible | FAD + (S)-malate(2-) => FADH2 + Oxaloacetate | cytosol | - | g.242501.CDS.2966 or g.242501.CDS.2924 | -
MDH2: Malate dehydrogenase (ubiquinone 8 as acceptor) | (S)-malate(2-) + Ubiquinone-8 => Oxaloacetate + Ubiquinol-8 | cytosol | - | g.242501.CDS.2924 or g.242501.CDS.2966 | -
ME1: malic enzyme (NAD) | (S)-malate(2-) + NAD+ => CO2 + NADH + pyruvate | cytosol | 1.1.1.38, 1.1.1.39 | g.242501.CDS.2040 or g.242501.CDS.3748 | -